Organism: Saccharomyces cerevisiae
Category: Metabolite Pathway / Metabolic

Reactions
1. Hydrogen Ion + Glycerone phosphate + NADPH => NADP + Glycerol 3-phosphate
2. (2E)-Hexadecenoyl-CoA + Glycerol 3-phosphate => Coenzyme A + 1-palmitoylglycerol 3-phosphate; catalyst: Glycerol-3-phosphate O-acyltransferase (GPT2, SCT1)
3. Palmityl-CoA + 1-palmitoylglycerol 3-phosphate => Coenzyme A + PA(12:0/16:0); catalyst: oleoyl-CoA: lysophosphatidate acyltransferase (LOA1, ALE1, TGL4, SLC1, TGL5)
4. Transport: PA(12:0/16:0) [Mitochondrial Outer Membrane] => PA(12:0/16:0) [Inner Membrane]; transporter: Ups1/Mdm35p heterodimer (UPS1, MDM35)
5. Transport: PA(12:0/16:0) [Endoplasmic Reticulum] => PA(12:0/16:0) [Mitochondrial Outer Membrane]; transporter: ERMES COMPLEX (MMM1, MDM12, MDM10, MDM34)
6. PA(12:0/16:0) + Cytidine triphosphate + Hydrogen Ion => CDP-DG(12:0/16:0) + Pyrophosphate; catalyst: Phosphatidate cytidylyltransferase (CDS1, TAM41); EC 2.7.7.41
7. CDP-DG(12:0/16:0) + Glycerol 3-phosphate => Cytidine monophosphate + PGP(16:0/16:0) + Hydrogen Ion; catalyst: CDP-diacylglycerol--glycerol-3-phosphate 3-phosphatidyltransferase (PGS1); EC 2.7.8.5
8. Water + PGP(16:0/16:0) => PG(16:0/16:0) + Phosphate; catalyst: Phosphatidylglycerophosphatase GEP4, mitochondrial (GEP4); EC 3.1.3.27
9. PG(16:0/16:0) + CDP-DG(22:0/22:0) => Cytidine monophosphate + Hydrogen Ion + CL(12:0/16:0/22:0/22:0); catalyst: Cardiolipin synthase (CMP-forming) (CRD1); EC 2.7.8.41
10. CL(12:0/16:0/22:0/22:0) => CL(12:0/16:0/22:0/22:0) (the change is not specified)
11. CL(12:0/16:0/22:0/22:0) => 1-MLCL(0:0/12:0/16:0/22:0); catalyst: lipase Cldp1 (CENPK1137D_3078)
12. 1-MLCL(0:0/12:0/16:0/22:0) => 2-MLCL(12:0/16:0/22:0/0:0)
13. 2-MLCL(12:0/16:0/22:0/0:0) => 2-MLCL(12:0/16:0/22:0/0:0) (the change is not specified)
14. 2-MLCL(12:0/16:0/22:0/0:0) => CL(12:0/16:0/22:0/22:0); catalyst: transacylase Taz1p (CENPK1137D_1833)

Proteins
Glycerol-3-phosphate O-acyltransferase 2 (GPT2, P36148); Glycerol-3-phosphate O-acyltransferase 1 (SCT1, P32784); acyl-CoA:lyso-phospholipid acyltransferase (ALE1, Q08548); Probable 1-acyl-sn-glycerol-3-phosphate acyltransferase (SLC1, P33333); Lipase 4 (TGL4, P36165); Lysophosphatidic acid:oleoyl-CoA acyltransferase 1 (LOA1, Q06508); Lipase 5 (TGL5, Q12043); CDP-diacylglycerol--glycerol-3-phosphate 3-phosphatidyltransferase (PGS1, P25578); Phosphatidate cytidylyltransferase, mitochondrial (TAM41, P53230); Phosphatidylglycerophosphatase GEP4, mitochondrial (GEP4, P38812); Protein UPS1, mitochondrial (UPS1, Q05776); Mitochondrial distribution and morphology protein 34 (MDM34, P53083); Phosphatidate cytidylyltransferase (CDS1, P38221); Mitochondrial distribution and morphology protein 35 (MDM35, O60200); Maintenance of mitochondrial morphology protein 1 (MMM1, P41800); Mitochondrial distribution and morphology protein 10 (MDM10, P18409); Mitochondrial distribution and morphology protein 12 (MDM12, Q92328); Cardiolipin synthase (CMP-forming) (CRD1, Q07560); lipase Cldp1 (CENPK1137D_3078, N1P9W4); transacylase Taz1p (CENPK1137D_1833, N1NWI7)

Metabolites
(2E)-Hexadecenoyl-CoA; 1-MLCL(0:0/12:0/16:0/22:0); 1-palmitoylglycerol 3-phosphate; 2-MLCL(12:0/16:0/22:0/0:0); CDP-DG(12:0/16:0); CDP-DG(22:0/22:0); CL(12:0/16:0/22:0/22:0); Coenzyme A; Cytidine monophosphate; Cytidine triphosphate; Glycerol 3-phosphate; Glycerone phosphate; Hydrogen Ion; NADP; NADPH; PA(12:0/16:0); PG(16:0/16:0); PGP(16:0/16:0); Palmityl-CoA; Phosphate; Pyrophosphate; Water

Description
The biosynthesis of cardiolipin (CL) begins in the endoplasmic reticulum. Glycerone phosphate interacts with an NADPH resulting in the release of NADP and glycerol 3-phosphate. Glycerol 3-phosphate reacts with glycerol-3-phosphate O-acyltransferase resulting in the release of 1-acyl-sn-glycerol 3-phosphate (lysophosphatidic acid or LysoPA). The resulting compound reacts with an acyl-CoA via lysophosphatidate acyltransferase, resulting in the release of a phosphatidic acid (PA or 1,2-diacyl-sn-glycerol 3-phosphate). Phosphatidic acid is transported to the mitochondrial outer membrane. Once in, it gets transported into the mitochondrial inner membrane. The phosphatidic acid reacts with cytidine triphosphate through a phosphatidate cytidyltransferase resulting in the release of a CDP-diacylglycerol (CDP-DG). The resulting compound reacts with a glycerol 3-phosphate through a CDP-diacylglycerol-glycerol-3-phosphate 3-phosphatidyltransferase resulting in the release of cytidine monophosphate and phosphatidylglycerophosphate (PGP). PGP reacts with phosphatidylglycerophosphatase GEP4 resulting in the release of phosphatidylglycerol (PG). PG reacts with a CDP-DG through a cardiolipin synthase resulting in the release of CL and cytidine monophosphate. Cardiolipin remodelling begins with the removal of an acyl chain to form 1-monolysocardiolipin (1-MLCL) via the lipase Cld1p. This is followed by the enzyme Taz1p transferring an acyl chain from a phospholipid (e.g. phosphatidylcholine) to reform cardiolipin.

References
PMID 8196651, PMID 7961476, PMID 15210723, PMID 7476212, PMID 8789261, PMID 9169874, PMID 11544256, PMID 8196765, PMID 24374639, PMID 7608137, PMID 1332308, PMID 8972579, PMID 8203164

Pathway: Cardiolipin Biosynthesis CL(12:0/16:0/22:0/22:0) (SMP0006483, PW007281)